Pathway: Bisphenol degradation - Novosphingobium sp. P6W
KEGG pathway nov00363
Organism: Novosphingobium sp. P6W (Prokaryotes > Bacteria > Alphaproteobacteria > Novosphingobium)
Derived from the reference map by orthology, which does not show that the pathway is active here.
Only part of this genome's gene assignments is listed here.
Class: Metabolism > Xenobiotics biodegradation and metabolism

## Reactions
4'-Hydroxyacetophenone => 4-Hydroxyphenyl acetate. 4'-Hydroxyacetophenone + NADPH + H+ + Oxygen <=> 4-Hydroxyphenyl acetate + NADP+ + H2O (R06892, EC 1.14.13.84). Catalysed by 4-hydroxyacetophenone monooxygenase: TQ38_027485, TQ38_027690.
